Glycine and Serine Metabolism in an organism or community that the file does not name
Subsystem of TequiWA (maureencarey/paradigm), a genome-scale metabolic model of an organism or community that the file does not name. It holds 6 reactions and 2 genes.
The model file names no subsystems; reactions are grouped by the subsystem or pathway that their identifiers have in BiGG, VMH, KEGG or MetaCyc, so a group may be only a fragment of its pathway.

1. Phosphoglycerate dehydrogenase, EC 1.1.1.95
   3-Phospho-D-glycerate + NAD+ → 3-Phosphohydroxypyruvate + H+ + NADH  (cytosol)
   Rhea 12641, 12643; KEGG R01513; MetaNetX MNXR102527

2. Phosphoserine transaminase, EC 2.6.1.52
   3-Phosphohydroxypyruvate + L-Glutamate → 2-Oxoglutarate + O-Phospho-L-serine  (cytosol)
   Rhea 14332, 14331; KEGG R04173; MetaNetX MNXR103225

3. Phosphoserine phosphatase (L-serine), EC 3.1.3.3
   H2O + O-Phospho-L-serine → Phosphate + L-Serine  (cytosol)
   Rhea 21208, 21211; KEGG R00582; MetaNetX MNXR103260

4. Glycine hydroxymethyltransferase, reversible, EC 2.1.2.1
   L-Serine + 5,6,7,8-Tetrahydrofolate → Glycine + H2O + 5,10-Methylenetetrahydrofolate  (cytosol)
   Genes: BEWA_030580-t26_1-p1
   Rhea 15483, 15484; KEGG R00945; MetaNetX MNXR100142

5. L-serine dehydrogenase, EC 1.1.1.276
   NADP+ + L-Serine → 2-Aminomalonate semialdehyde + H+ + NADPH  (cytosol)
   Genes: BEWA_000200-t26_1-p1
   Rhea 21596, 21599; KEGG R06126; MetaNetX MNXR101242

6. Glycerate kinase, EC 2.7.1.31, 2.7.1.165
   ATP + (R)-Glycerate → D-Glycerate 2-phosphate + ADP + H+  (cytosol)
   Rhea 27378, 27379; KEGG R08572; MetaNetX MNXR100329